One subsystem of KBase model GCF_000026345.1, a genome-scale metabolic model of Escherichia coli IAI39: 15 reactions and 15 genes.
The model file names no subsystems; reactions are grouped by the subsystem or pathway that their identifiers have in BiGG, VMH, KEGG or MetaCyc, so a group may be only a fragment of its pathway.

1. acetyl-CoA:L-serine O-acetyltransferase, EC 2.3.1.30
   Acetyl-CoA + L-Serine => CoA + O-Acetyl-L-serine  (cytosol)
   Genes: ECIAI39_4128

2. O3-acetyl-L-serine:hydrogen-sulfide 2-amino-2-carboxyethyltransferase, EC 2.5.1.47, 2.5.1.65
   H2S + O-Acetyl-L-serine => Acetate + L-Cysteine  (cytosol)
   Genes: ECIAI39_2560 or ECIAI39_2566

3. O-Acetyl-L-homoserine succinate-lyase (adding cysteine), EC 2.5.1.48
   L-Cysteine + O-Acetyl-L-homoserine <=> Acetate + H+ + Cystathionine  (cytosol)
   Genes: ECIAI39_3055

4. L-Cysteine hydrogen-sulfide-lyase (deaminating; pyruvate-forming), EC 4.1.99.1, 4.4.1.1, 4.4.1.28
   H2O + L-Cysteine => NH3 + Pyruvate + H+ + H2S  (cytosol)
   Genes: ECIAI39_2453 and ECIAI39_3502

5. 5-Methyltetrahydropteroyltri-L-glutamate:L-homocysteine S-methyltransferase, EC 2.1.1.14
   Homocysteine + 5-Methyltetrahydropteroyltri-L-glutamate <=> L-Methionine + Tetrahydropteroyltri-L-glutamate  (cytosol)
   Genes: ECIAI39_3180

6. ATP:L-methionine S-adenosyltransferase, EC 2.5.1.6
   H2O + ATP + L-Methionine => Phosphate + PPi + S-Adenosyl-L-methionine + H+  (cytosol)
   Genes: ECIAI39_3360

7. S-adenosyl-L-methionine carboxy-lyase [(5-deoxy-5-adenosyl)(3-aminopropyl)methylsulfonium-forming], EC 4.1.1.50
   S-Adenosyl-L-methionine + H+ => CO2 + S-Adenosylmethioninamine  (cytosol)
   Genes: ECIAI39_0120

8. S-Adenosylmethioninamine:putrescine 3-aminopropyltransferase, EC 2.5.1.16
   Putrescine + S-Adenosylmethioninamine => H+ + 5-Methylthioadenosine + Spermidine  (cytosol)
   Genes: ECIAI39_0121

9. Methylthioadenosine methylthioribohydrolase, EC 3.2.2.16, 3.2.2.9
   H2O + 5-Methylthioadenosine <=> Adenine + 5-Methylthio-D-ribose  (cytosol)
   Genes: ECIAI39_0163

10. S-Adenosyl-L-homocysteine homocysteinylribohydrolase, EC 3.2.2.9
   H2O + S-Adenosyl-homocysteine <=> Adenine + S-Ribosylhomocysteine  (cytosol)
   Genes: ECIAI39_0163

11. L-methionine:oxidized-thioredoxin S-oxidoreductase, EC 1.8.4.13, 1.8.4.14
   H2O + L-Methionine + trdox <=> L-Methionine S-oxide + trdrd  (cytosol)
   Genes: ECIAI39_4690

12. 2-keto-4-methylthiobutyrate transamination, EC 2.6.1.5, 2.6.1.57
   L-Glutamate + 4-methylthio 2-oxobutyrate <=> 2-Oxoglutarate + L-Methionine  (cytosol)
   Genes: ECIAI39_0578

13. 5-Methyltetrahydrofolate:L-homocysteine S-methyltransferase, EC 2.1.1.13
   Homocysteine + 5-Methyltetrahydrofolate <=> L-Methionine + Tetrahydrofolate  (cytosol)
   Genes: ECIAI39_4406

14. Succinyl-CoA:L-homoserine O-succinyltransferase, EC 2.3.1.46
   Succinyl-CoA + L-Homoserine => CoA + O-Succinyl-L-homoserine  (cytosol)
   Genes: ECIAI39_4399

15. O-Succinyl-L-homoserine succinate-lyase (deaminating; 2-oxobutanoate-forming), EC 2.5.1.48, 4.3.1.-
   H2O + O-Succinyl-L-homoserine => NH3 + Succinate + H+ + 2-Oxobutyrate  (cytosol)
   Genes: ECIAI39_3055

Subsystem: Cysteine and methionine metabolism